model_1 (rafaefarrukh/BSc_Thesis): Riboflavin metabolism
Organism: an organism or community that the file does not name
3 reactions and 3 genes.
The model file names no subsystems; reactions are grouped by the subsystem or pathway that their identifiers have in BiGG, VMH, KEGG or MetaCyc, so a group may be only a fragment of its pathway.

1. Acid phosphatase (FMN), EC 3.1.3.102, 3.1.3.2
   FMN C17H19N4O9P + H2O -> Phosphate + Riboflavin C17H20N4O6  (cytosol)
   Genes: BHNFPM_04145

2. GTP cyclohydrolase II
   GTP + 3 H2O -> 2 5 Diamino 6 hydroxy 4 5 phosphoribosylamino pyrimidine + Formate + 2 H+ + Diphosphate  (cytosol)
   Genes: BHNFPM_02563

3. Diaminohydroxyphosphoribosylaminopyrimidine deaminase
   2 5 Diamino 6 hydroxy 4 5 phosphoribosylamino pyrimidine + H2O + H+ -> 5-Amino-6-(5'-phosphoribosylamino)uracil + Ammonium  (cytosol)
   Genes: BHNFPM_02565

Genes: BHNFPM_04145, BHNFPM_02565, BHNFPM_02563